pyruvate fermentation to ethanol III in an organism or community that the file does not name
Subsystem of SRR22360830_bin.22 (ParkinsonLab/Chicken_microbiome), a genome-scale metabolic model of an organism or community that the file does not name. It holds 18 reactions and 3 genes.
The model file names no subsystems; reactions are grouped by the subsystem or pathway that their identifiers have in BiGG, VMH, KEGG or MetaCyc, so a group may be only a fragment of its pathway.

1. Ethanol:NAD+ oxidoreductase (rxn00543_c0), EC 1.1.1.1
   NAD + Ethanol ⇌ H+ + NADH + Acetaldehyde  (cytosol)
   Genes: k141_3613_2393_1254

2. Glycerol:NAD+ oxidoreductase (rxn00763_c0), EC 1.1.1.1
   NAD + Glycerol ⇌ H+ + NADH + D-Glyceraldehyde  (cytosol)
   Genes: k141_3613_2393_1254

3. Retinol:NAD+ oxidoreductase (rxn01530_c0), EC 1.1.1.1
   NAD + Retinol ⇌ H+ + NADH + Retinal  (cytosol)
   Genes: k141_3613_2393_1254

4. Propane-1,3-diol:NAD+ 1-oxidoreductase (rxn01710_c0), EC 1.1.1.202
   H+ + NADH + Propanal ⇌ NAD + Optal  (cytosol)
   Genes: k141_3613_2396_1254

5. Phenylethylalcohol:NAD+ oxidoreductase (rxn01902_c0), EC 1.1.1.1
   NAD + 2-phenylethanol ⇌ H+ + NADH + alpha-Tolualdehyde  (cytosol)
   Genes: k141_3613_2393_1254

6. 4-Hydroxyphenylethanol:NAD+ oxidoreductase (rxn02996_c0), EC 1.1.1.1
   NAD + Tyrosol ⇌ H+ + NADH + 4-Hydroxyphenylacetaldehyde  (cytosol)
   Genes: k141_3613_2393_1254

7. rxn03282 (rxn03282_c0), EC 1.1.1.1
   NAD + 5beta-Cholestane-3alpha,7alpha,26-triol ⇌ H+ + NADH + 3alpha,7alpha-Dihydroxy-5beta-cholestan-26-al  (cytosol)
   Genes: k141_3613_2393_1254

8. 3,4-Dihydroxyphenylethyleneglycol:NAD+ oxidoreductase (rxn03333_c0), EC 1.1.1.1
   NAD + 3,4-Dihydroxyphenylethyleneglycol ⇌ H+ + NADH + 3,4-Dihydroxymandelaldehyde  (cytosol)
   Genes: k141_3613_2393_1254

9. 3-Methylbutanol:NAD(P) oxidoreductase (rxn03955_c0), EC 1.1.1.1
   NAD + Isoamyl alcohol ⇌ H+ + NADH + 3-Methylbutanal  (cytosol)
   Genes: k141_3613_2393_1254

10. 1-hydroxymethylnaphthalene:NAD+ oxidoreductase (rxn04726_c0), EC 1.1.1.1
   NAD + 1-Naphthalenemethanol ⇌ H+ + NADH + 1-Naphthaldehyde  (cytosol)
   Genes: k141_3613_2393_1254

11. (2-naphthyl)methanol:NAD+ oxidoreductase (rxn04736_c0), EC 1.1.1.1
   NAD + (2-Naphthyl)methanol ⇌ H+ + NADH + 2-Naphthaldehyde  (cytosol)
   Genes: k141_3613_2393_1254

12. Trichloroethanol:NAD+ oxidoreductase (rxn04908_c0), EC 1.1.1.1
   H+ + NADH + Chloral hydrate → H2O + NAD + Trichloroethanol  (cytosol)
   Genes: k141_3613_2393_1254

13. pyruvate ferredoxin oxidoreductase (rxn05938_c0), EC 1.2.7.1
   H+ + CO2 + Acetyl-CoA + 2 Reducedferredoxin ⇌ Pyruvate + CoA + 2 Oxidizedferredoxin  (cytosol)
   Genes: k141_118703_21359_18108

14. alcophosphamide:NAD+ oxidoreductase (rxn11809_c0), EC 1.1.1.1
   H+ + NADH + Aldophosphamide ⇌ NAD + Alcophosphamide  (cytosol)
   Genes: k141_3613_2393_1254

15. 2-phenyl-1,3-propanediol monocarbamate:NAD+ oxidoreductase (rxn11834_c0), EC 1.1.1.1
   NAD + 2-Phenyl-1,3-propanediol monocarbamate ⇌ H+ + NADH + 3-Carbamoyl-2-phenylpropionaldehyde  (cytosol)
   Genes: k141_3613_2393_1254

16. 4-hydroxy-5-phenyltetrahydro-1,3-oxazin-2-one:NAD+ oxidoreductase (rxn11838_c0), EC 1.1.1.1
   NAD + 4-Hydroxy-5-phenyltetrahydro-1,3-oxazin-2-one ⇌ H+ + NADH + 5-Phenyl-1,3-oxazinane-2,4-dione  (cytosol)
   Genes: k141_3613_2393_1254

17. trans-3-Chloro-2-propene-1-ol:NAD+ oxidoreductase (rxn14054_c0), EC 1.1.1.1
   NAD + trans-3-Chloro-2-propene-1-ol ⇌ H+ + NADH + 3-Chloroallyl aldehyde  (cytosol)
   Genes: k141_3613_2393_1254

18. cis-3-Chloro-2-propene-1-ol:NAD+ oxidoreductase (rxn14089_c0), EC 1.1.1.1
   NAD + cis-3-Chloro-2-propene-1-ol ⇌ H+ + NADH + cis-3-Chloroallyl aldehyde  (cytosol)
   Genes: k141_3613_2393_1254

Genes: k141_3613_2393_1254, k141_3613_2396_1254, k141_118703_21359_18108